P2_A3 (Mvgnu/glyclact): Fatty Acid Metabolism
Organism: an organism or community that the file does not name
13 reactions and 2 genes.
The model file names no subsystems; reactions are grouped by the subsystem or pathway that their identifiers have in BiGG, VMH, KEGG or MetaCyc, so a group may be only a fragment of its pathway.

reaction | equation | compartment | EC | gene rule | PMID
KAT32: Acetyl CoA C acyltransferase  4 cis decenoyl CoA | 3 oxo 6Z dodedecenyl CoA + Coenzyme A => Acetyl-CoA + 4 cis decenoyl CoA | cytosol | - | - | -
FAS80_L: Fatty acid synthase  n C80   lumped reaction | Acetyl-CoA + 8 H+ + 3 Malonyl CoA + 6 Nicotinamide adenine dinucleotide phosphate - reduced => 3 CO2 + 4 Coenzyme A + 2 H2O + 6 Nicotinamide adenine dinucleotide phosphate + Octanoate (n-C8:0) | cytosol | 2.3.1.85 | JCDJINHA_03760 | -
FAS100: Fatty acid synthase  n C100 | 3 H+ + Malonyl CoA + 2 Nicotinamide adenine dinucleotide phosphate - reduced + Octanoate (n-C8:0) => CO2 + Coenzyme A + Decanoate (n-C10:0) + H2O + 2 Nicotinamide adenine dinucleotide phosphate | cytosol | 2.3.1.85 | JCDJINHA_03760 | -
FAS120: Fatty acid synthase  n C120 | Decanoate (n-C10:0) + 3 H+ + Malonyl CoA + 2 Nicotinamide adenine dinucleotide phosphate - reduced => CO2 + Coenzyme A + Dodecanoate (n-C12:0) + H2O + 2 Nicotinamide adenine dinucleotide phosphate | cytosol | 2.3.1.85 | JCDJINHA_03760 | -
FAS140: Fatty acid synthase  n C140 | Dodecanoate (n-C12:0) + 3 H+ + Malonyl CoA + 2 Nicotinamide adenine dinucleotide phosphate - reduced => CO2 + Coenzyme A + H2O + 2 Nicotinamide adenine dinucleotide phosphate + Tetradecanoate (n-C14:0) | cytosol | 2.3.1.85 | JCDJINHA_03760 | -
FAS160: Fatty acid synthase  n C160 | 3 H+ + Malonyl CoA + 2 Nicotinamide adenine dinucleotide phosphate - reduced + Tetradecanoate (n-C14:0) => CO2 + Coenzyme A + H2O + Hexadecanoate (n-C16:0) + 2 Nicotinamide adenine dinucleotide phosphate | cytosol | 2.3.1.85 | JCDJINHA_03760 | -
FAS180: Fatty acid synthase  n C180 | 3 H+ + Hexadecanoate (n-C16:0) + Malonyl CoA + 2 Nicotinamide adenine dinucleotide phosphate - reduced => CO2 + Coenzyme A + H2O + 2 Nicotinamide adenine dinucleotide phosphate + Octadecanoate (n-C18:0) | cytosol | 2.3.1.85 | JCDJINHA_03760 | -
FAO3: Fatty acid oxidation (octadecanoate) | ATP + 9 Coenzyme A + 8 Flavin adenine dinucleotide oxidized + 8 H2O + 8 Nicotinamide adenine dinucleotide + Octadecanoate (n-C18:0) => 9 Acetyl-CoA + AMP + 8 Flavin adenine dinucleotide reduced + 8 H+ + 8 Nicotinamide adenine dinucleotide - reduced + Diphosphate | cytosol | - | - | -
FAS181: Fatty acid synthase  n C181 | 4 H+ + Hexadecanoate (n-C16:0) + Malonyl CoA + 3 Nicotinamide adenine dinucleotide phosphate - reduced + O2 => CO2 + Coenzyme A + 3 H2O + 3 Nicotinamide adenine dinucleotide phosphate + Octadecenoate (n-C18:1) | cytosol | - | JCDJINHA_03760 | -
FAS161: Fatty acid synthase  n C161 | 4 H+ + Malonyl CoA + 3 Nicotinamide adenine dinucleotide phosphate - reduced + O2 + Tetradecanoate (n-C14:0) => CO2 + Coenzyme A + 3 H2O + Hexadecenoate (n-C16:1) + 3 Nicotinamide adenine dinucleotide phosphate | cytosol | - | JCDJINHA_03760 | -
FAO11 | ATP + 8 Coenzyme A + 6 Flavin adenine dinucleotide oxidized + 7 H2O + Hexadecenoate (n-C16:1) + 7 Nicotinamide adenine dinucleotide => 8 Acetyl-CoA + AMP + 6 Flavin adenine dinucleotide reduced + 7 H+ + 7 Nicotinamide adenine dinucleotide - reduced + Diphosphate | cytosol | - | - | -
ACOAD34f: Acyl CoA dehydrogenase  4 cis decenoyl CoA | 4 cis decenoyl CoA + Flavin adenine dinucleotide oxidized + 2 H+ <=> 2 trans 4 cis decadienoyl CoA + Flavin adenine dinucleotide reduced | cytosol | - | - | -
24DECOAR: 2 4 dienoyl CoA reductase | 2 trans 4 cis decadienoyl CoA + H+ + Nicotinamide adenine dinucleotide phosphate - reduced => Trans-Dec-2-enoyl-CoA + Nicotinamide adenine dinucleotide phosphate | cytosol | - | JCDJINHA_01398 | -

Genes: JCDJINHA_01398, JCDJINHA_03760